One subsystem of Desulfovibrio desulfuricans G20 SEED model (ModelSEED/ProjectNotebooks), a genome-scale metabolic model of Desulfovibrio desulfuricans: 4 reactions and 3 genes.

- ATP + L-Glutamate + H+ ⇌ ADP + L-Glutamyl 5-phosphate in the cytosol. ATP:L-glutamate 5-phosphotransferase (EC 2.7.2.11), encoded by peg.3013.
- NADPH + L-Glutamyl 5-phosphate → NADP + Phosphate + L-Glutamate5-semialdehyde in the cytosol. L-Glutamate-5-semialdehyde:NADP+ 5-oxidoreductase (phosphorylationg) (EC 1.2.1.41), encoded by peg.1426.
- NAD + L-Proline ⇌ NADH + H+ + 1-Pyrroline-5-carboxylate in the cytosol. L-Proline:NAD+ 5-oxidoreductase (EC 1.5.1.2), encoded by peg.647.
- NADP + L-Proline ⇌ NADPH + H+ + 1-Pyrroline-5-carboxylate in the cytosol. L-Proline:NADP+ 5-oxidoreductase (EC 1.5.1.2), encoded by peg.647.

Genes: peg.3013, peg.647, peg.1426

Subsystem: Proline Synthesis